Clostridium difficile 630 (csbl/Jenior_CdifficileGENRE_2021): Cyanoamino acid metabolism
Organism: Clostridioides difficile 630
3 reactions and 6 genes.
The model file names no subsystems; reactions are grouped by the subsystem or pathway that their identifiers have in BiGG, VMH, KEGG or MetaCyc, so a group may be only a fragment of its pathway.

reaction | equation | compartment | EC | gene rule | PMID
rxn02791_c: (5-Glutamyl)-peptide:amino-acid 5-glutamyltransferase | L-Glutamate + L-3-Cyanoalanine ⇌ H2O + gamma-Glutamyl-beta-cyanoalanine | cytosol | 2.3.2.2 | 272563_._8_._peg_._1610 | -
rxn01023_c: formamide hydro-lyase (cyanide-forming) | Formamide ⇌ H2O + HCN | cytosol | 2.7.1.59, 4.2.1.66, 5.1.3.8 | 272563_._8_._peg_._3000 or 272563_._8_._peg_._3001 or 272563_._8_._peg_._3146 or 272563_._8_._peg_._3147 | -
rxn07454_c: (Z)-phenylacetaldehyde-oxime hydro-lyase | (Z)-Phenylacetaldehyde oxime ⇌ H2O + Benzyl cyanide | cytosol | 4.99.1.7 | 272563_._8_._peg_._3628 | -

Genes: 272563_._8_._peg_._1610, 272563_._8_._peg_._3000, 272563_._8_._peg_._3001, 272563_._8_._peg_._3146, 272563_._8_._peg_._3147, 272563_._8_._peg_._3628